# Biosynthesis of nucleotide sugars - Brachybacterium ginsengisoli
KEGG pathway bgg01250
Organism: Brachybacterium ginsengisoli (Prokaryotes > Bacteria > Actinomycetota > Brachybacterium)
The steps and any description are KEGG's general ones. This genome's genes are matched to them by orthology.
Class: Pathway map

[UDP-MurNAc biosynthesis, Fru-6P => UDP-MurNAc (module M00995, complete in this genome)]
Step 1: D-Fructose 6-phosphate => D-Glucosamine 6-phosphate. L-Glutamine + D-Fructose 6-phosphate <=> L-Glutamate + D-Glucosamine 6-phosphate (R00768, EC 2.6.1.16). Catalysed by glutamine---fructose-6-phosphate transaminase (isomerizing): glmS (CFK41_04910).
Step 2: D-Glucosamine 6-phosphate => alpha-D-Glucosamine 1-phosphate. alpha-D-Glucosamine 1-phosphate <=> D-Glucosamine 6-phosphate (R02060, EC 5.4.2.10). Catalysed by phosphoglucosamine mutase: CFK41_04900.
Step 3: alpha-D-Glucosamine 1-phosphate => N-Acetyl-alpha-D-glucosamine 1-phosphate. Acetyl-CoA + alpha-D-Glucosamine 1-phosphate <=> CoA + N-Acetyl-alpha-D-glucosamine 1-phosphate (R05332, EC 2.3.1.157). Catalysed by bifunctional UDP-N-acetylglucosamine pyrophosphorylase / glucosamine-1-phosphate N-acetyltransferase: glmU (CFK41_10225).
Step 4: N-Acetyl-alpha-D-glucosamine 1-phosphate => UDP-N-acetyl-alpha-D-glucosamine. UTP + N-Acetyl-alpha-D-glucosamine 1-phosphate <=> Diphosphate + UDP-N-acetyl-alpha-D-glucosamine (R00416, EC 2.7.7.23). Catalysed by bifunctional UDP-N-acetylglucosamine pyrophosphorylase / glucosamine-1-phosphate N-acetyltransferase: glmU.
Step 5: UDP-N-acetyl-alpha-D-glucosamine => UDP-N-acetyl-3-(1-carboxyvinyl)-D-glucosamine. Phosphoenolpyruvate + UDP-N-acetyl-alpha-D-glucosamine <=> UDP-N-acetyl-3-(1-carboxyvinyl)-D-glucosamine + Orthophosphate (R00660, EC 2.5.1.7). Catalysed by UDP-N-acetylglucosamine 1-carboxyvinyltransferase: murA (CFK41_07365), CFK41_07915.
Step 6: UDP-N-acetyl-3-(1-carboxyvinyl)-D-glucosamine => UDP-N-acetylmuramate. UDP-N-acetylmuramate + NAD+ <=> UDP-N-acetyl-3-(1-carboxyvinyl)-D-glucosamine + NADH + H+ (R03191, EC 1.3.1.98). Catalysed by UDP-N-acetylmuramate dehydrogenase: CFK41_05965. Alternatively: UDP-N-acetylmuramate + NADP+ <=> UDP-N-acetyl-3-(1-carboxyvinyl)-D-glucosamine + NADPH + H+ (R03192, EC 1.3.1.98). Catalysed by UDP-N-acetylmuramate dehydrogenase: CFK41_05965.

[UDP-Glc biosynthesis, Glc => UDP-Glc (module M00549, complete in this genome)]
Step 1: alpha-D-Glucose => alpha-D-Glucose 6-phosphate. ATP + alpha-D-Glucose <=> ADP + alpha-D-Glucose 6-phosphate (R01786, EC 2.7.1.2). Catalysed by glucokinase: CFK41_09820, CFK41_12790. Alternatively: Polyphosphate + alpha-D-Glucose <=> Polyphosphate + alpha-D-Glucose 6-phosphate (R02189, EC 2.7.1.63). Catalysed by polyphosphate glucokinase: CFK41_08445.
Step 2: alpha-D-Glucose 6-phosphate => D-Glucose 1-phosphate. D-Glucose 1-phosphate <=> alpha-D-Glucose 6-phosphate (R00959, EC 5.4.2.2). Catalysed by phosphoglucomutase: CFK41_13255.
Step 3: D-Glucose 1-phosphate => UDP-glucose. UTP + D-Glucose 1-phosphate <=> Diphosphate + UDP-glucose (R00289, EC 2.7.7.9). Catalysed by UTP--glucose-1-phosphate uridylyltransferase: CFK41_08000.

[GDP-Man biosynthesis, Fru-6P => GDP-Man (module M01000, complete in this genome)]
Step 1: D-Fructose 6-phosphate <=> D-Mannose 6-phosphate. D-Mannose 6-phosphate <=> D-Fructose 6-phosphate (R00772, EC 5.3.1.8). Catalysed by mannose-6-phosphate isomerase: manA (CFK41_15915).
Step 2: D-Mannose 6-phosphate <=> D-Mannose 1-phosphate (R01818, EC 5.4.2.8). Catalysed by phosphomannomutase: CFK41_06080, CFK41_06285.
Step 3: D-Mannose 1-phosphate => GDP-mannose. GTP + D-Mannose 1-phosphate <=> Diphosphate + GDP-mannose (R00885, EC 2.7.7.13). Catalysed by mannose-1-phosphate guanylyltransferase: CFK41_06010.

[UDP-ManNAcA biosynthesis, UDP-GlcNAc => UDP-ManNAcA (module M01014, complete in this genome)]
Step 1: UDP-N-acetyl-alpha-D-glucosamine <=> UDP-N-acetyl-D-mannosamine (R00420, EC 5.1.3.14). Catalysed by UDP-N-acetylglucosamine 2-epimerase (non-hydrolysing): CFK41_02435.
Step 2: UDP-N-acetyl-D-mannosamine => UDP-N-acetyl-D-mannosaminouronate. UDP-N-acetyl-D-mannosamine + 2 NAD+ + H2O <=> UDP-N-acetyl-D-mannosaminouronate + 2 NADH + 2 H+ (R03317, EC 1.1.1.336). Catalysed by UDP-N-acetyl-D-mannosaminuronic acid dehydrogenase: CFK41_02495.

[UDP-Galf biosynthesis, UDP-Glc => UDP-Galf (module M01004, complete in this genome)]
Step 1: UDP-glucose <=> UDP-alpha-D-galactose (R00291, EC 5.1.3.2). Catalysed by UDP-glucose 4-epimerase: CFK41_09385, galE (CFK41_12320).
Step 2: UDP-alpha-D-galactose <=> UDP-alpha-D-galactofuranose (R00505, EC 5.4.99.9). Catalysed by UDP-galactopyranose mutase: glf (CFK41_06230).

[Further reactions]
- UDP-N-acetyl-alpha-D-glucosamine => UDP-2-acetamido-2,6-dideoxy-beta-L-arabino-hexos-4-ulose. UDP-N-acetyl-alpha-D-glucosamine <=> UDP-2-acetamido-2,6-dideoxy-beta-L-arabino-hexos-4-ulose + H2O (R09697, EC 4.2.1.115). Catalysed by UDP-N-acetylglucosamine 4,6-dehydratase: pseB (CFK41_06190).
- D-Glucose 1-phosphate => dTDP-glucose. dTTP + D-Glucose 1-phosphate <=> Diphosphate + dTDP-glucose (R02328, EC 2.7.7.24). Catalysed by glucose-1-phosphate thymidylyltransferase: CFK41_02265.
- UDP-N-acetyl-2-amino-2-deoxy-D-glucuronate => UDP-2-acetamido-2-deoxy-alpha-D-ribo-hex-3-uluronate. UDP-N-acetyl-2-amino-2-deoxy-D-glucuronate + NAD+ <=> UDP-2-acetamido-2-deoxy-alpha-D-ribo-hex-3-uluronate + NADH + H+ (R10140, EC 1.1.1.335). Catalysed by UDP-N-acetyl-2-amino-2-deoxyglucuronate dehydrogenase: CFK41_16260.
- 1,6-Anhydro-N-acetyl-beta-muramate => N-Acetylmuramic acid 6-phosphate. ATP + 1,6-Anhydro-N-acetyl-beta-muramate + H2O <=> ADP + N-Acetylmuramic acid 6-phosphate (R12755, EC 2.7.1.170). Catalysed by anhydro-N-acetylmuramic acid kinase: CFK41_03700.
- UDP-glucose => UDP-glucuronate. UDP-glucose + H2O + 2 NAD+ <=> UDP-glucuronate + 2 NADH + 2 H+ (R00286, EC 1.1.1.22). Catalysed by UDPglucose 6-dehydrogenase: CFK41_16205.
- alpha-D-Galactose => alpha-D-Galactose 1-phosphate. ATP + alpha-D-Galactose <=> ADP + alpha-D-Galactose 1-phosphate (R01092, EC 2.7.1.6). Catalysed by galactokinase: galK (CFK41_04460).
- D-Glucose 1-phosphate => ADP-glucose. ATP + D-Glucose 1-phosphate <=> Diphosphate + ADP-glucose (R00948, EC 2.7.7.27). Catalysed by glucose-1-phosphate adenylyltransferase: glgC (CFK41_08810).
- alpha-D-Glucose 6-phosphate <=> D-Fructose 6-phosphate (R13199, EC 5.3.1.9). Catalysed by glucose-6-phosphate isomerase: CFK41_11395.
- UDP-glucose => UDP-6-sulfoquinovose. UDP-glucose + Sulfite <=> UDP-6-sulfoquinovose + H2O (R05775, EC 3.13.1.1). Catalysed by UDP-sulfoquinovose synthase: CFK41_03045.
- UDP-L-arabinose <=> UDP-L-arabinofuranose (R09009, EC 5.4.99.9). Catalysed by UDP-galactopyranose mutase: glf.
- D-Fructose => D-Fructose 6-phosphate. ATP + D-Fructose <=> ADP + D-Fructose 6-phosphate (R00760, EC 2.7.1.4). Catalysed by fructokinase: CFK41_05005, CFK41_07705.
- N-Acetyl-D-galactosamine => N-Acetyl-alpha-D-galactosamine 1-phosphate. N-Acetyl-D-galactosamine + ATP <=> N-Acetyl-alpha-D-galactosamine 1-phosphate + ADP (R08967, EC 2.7.1.157). Catalysed by N-acetylgalactosamine kinase: CFK41_02270.

[Modules complete in this genome]
- UDP-Glc biosynthesis, Glc => UDP-Glc (M00549)
- UDP-GlcNAc biosynthesis, prokaryotes, Fru-6P => UDP-GlcNAc (M00909)
- UDP-MurNAc biosynthesis, Fru-6P => UDP-MurNAc (M00995)
- UDP-ManNAcA biosynthesis, UDP-GlcNAc => UDP-ManNAcA (M01014)
- UDP-Galf biosynthesis, UDP-Glc => UDP-Galf (M01004)
- GDP-Man biosynthesis, Fru-6P => GDP-Man (M01000)
